Cardiolipin Biosynthesis CL(10:0/a-13:0/a-15:0/i-18:0) (SMP0179386, PW181078)

Organism: Homo sapiens
Category: Metabolic

Summary
Cardiolipin (CL) is an important component of the inner mitochondrial membrane where it constitutes about 20% of the total lipid composition. It is essential for the optimal function of numerous enzymes that are involved in mitochondrial energy metabolism (Wikipedia). Cardiolipin biosynthesis occurs mainly in the mitochondria, but there also exists an alternative synthesis route for CDP-diacylglycerol that takes place in the endoplasmic reticulum. This second route may supplement this pathway. All membrane-localized enzymes are coloured dark green in the image. First, dihydroxyacetone phosphate (or glycerone phosphate) from glycolysis is used by the cytosolic enzyme glycerol-3-phosphate dehydrogenase [NAD(+)] to synthesize sn-glycerol 3-phosphate. Second, the mitochondrial outer membrane enzyme glycerol-3-phosphate acyltransferase esterifies an acyl-group to the sn-1 position of sn-glycerol 3-phosphate to form 1-acyl-sn-glycerol 3-phosphate (lysophosphatidic acid or LPA). Third, the enzyme 1-acyl-sn-glycerol-3-phosphate acyltransferase converts LPA into phosphatidic acid (PA or 1,2-diacyl-sn-glycerol 3-phosphate) by esterifying an acyl-group to the sn-2 position of the glycerol backbone. PA is then transferred to the inner mitochondrial membrane to continue cardiolipin synthesis. Fourth, magnesium-dependent phosphatidate cytidylyltransferase catalyzes the conversion of PA into CDP-diacylglycerol. Fifth, CDP-diacylglycerol--glycerol-3-phosphate 3-phosphatidyltransferase synthesizes phosphatidylglycerophosphate (PGP). Sixth, phosphatidylglycerophosphatase and protein-tyrosine phosphatase dephosphorylates PGP to form phosphatidylglycerol (PG). Last, cardiolipin synthase catalyzes the synthesis of cardiolipin by transferring a phosphatidyl group from a second CDP-diacylglycerol to PG. It requires a divalent metal cation cofactor.

Reactions among these elements
1. Dihydroxyacetone phosphate + NADH => Glycerol 3-phosphate + NAD; catalyst: Glycerol-3-phosphate dehydrogenase [NAD(+)], cytoplasmic (GPD1)
2. Decanoyl-CoA + Glycerol 3-phosphate => Coenzyme A + LysoPA(10:0/0:0); catalyst: Glycerol-3-phosphate acyltransferase (GPAM), glycerol-3-phosphate acyltransferase
3. LysoPA(10:0/0:0) + Anteisotridecanoyl-CoA => Coenzyme A + PA(10:0/a-13:0); catalyst: 1-Acyl-sn-glycerol-3-phosphate acyltransferase epsilon

Proteins
Glycerol-3-phosphate dehydrogenase [NAD(+)], cytoplasmic (GPD1, P21695); 1-Acyl-sn-glycerol-3-phosphate acyltransferase epsilon (AGPAT5, Q9NUQ2); Phosphatidate cytidylyltransferase 2 (CDS2, O95674); CDP-diacylglycerol--glycerol-3-phosphate 3-phosphatidyltransferase, mitochondrial (PGS1, Q32NB8); Phosphatidylglycerophosphatase and protein-tyrosine phosphatase 1 (PTPMT1, Q8WUK0); Cardiolipin synthase (CRLS1, Q9UJA2); Glycerol-3-phosphate acyltransferase

Genes in the diagram
GPAM

Metabolites
Anteisotridecanoyl-CoA; CDP-DG(a-15:0/i-18:0); Coenzyme A; Cytidine monophosphate; Cytidine triphosphate; Decanoyl-CoA; Dihydroxyacetone phosphate; Glycerol 3-phosphate; Hydrogen Ion; LysoPA(10:0/0:0); NAD; NADH; PA(10:0/a-13:0); PG(16:0/16:0); Phosphate; Pyrophosphate; Water

References
PMID 16678169, PMID 21173190, PMID 22409430, PMID 18238778, PMID 24549054, PMID 7772607, PMID 14702039, PMID 17974005